Drug metabolism - other enzymes in Porphyromonas gingivalis W83
Subsystem of 242619.8 (emmamglass/PATHGENN), a genome-scale metabolic model of Porphyromonas gingivalis W83. It holds 9 reactions and 10 genes.
The model file names no subsystems; reactions are grouped by the subsystem or pathway that their identifiers have in BiGG, VMH, KEGG or MetaCyc, so a group may be only a fragment of its pathway.
Identifiers like pgi:PG_1371 are KEGG genes, often of other species, which seem to stand in for this genome's matching genes.

reaction | equation | compartment | EC | gene rule | PMID
5-fluorouridine:phosphate alpha-D-ribosyltransferase | Ribose 1-phosphate + 5-FU => 5-Fluorouridine + Phosphate | cytosol | 2.4.2.3 | pgi:PG_1371 | -
ATP:5-fluorouridine 5'-phosphotransferase | ATP + 5-Fluorouridine <=> 5-Fluorouridine monophosphate + ADP + H+ | cytosol | 2.7.1.48 | pgi:PG_1781 or pgi:PG_1745 | -
6-Methylthiopurine 5'-Monophosphate Ribonucleotide:Diphosphate Phospho-D-Ribosyltransferase | 6-Methylmercaptopurine + PRPP <=> 6-Methylthioinosine-5'-monophosphate + PPi + H+ | cytosol | 2.4.2.8 | pgi:PG_0792 | -
6-Thioinosine 5'-Monophosphate:Diphosphate Phospho-D-Ribosyltransferase | Mercaptopurine + PRPP <=> 6-Thioinosine 5'-monophosphate + PPi + H+ | cytosol | 2.4.2.8 | pgi:PG_0792 | -
6-thioinosine 5'-monophosphate:NAD+ oxidoreductase | 6-Thioinosine 5'-monophosphate + H2O + NAD <=> 6-Thioxanthine 5'-monophosphate + NADH + H+ | cytosol | 1.1.1.205 | tko:TK0194 or mig:Metig_1011 or pgi:PG_0523 | -
6-Thioxanthine 5'-Monophosphate:L-Glutamine Amido-Ligase (Amp-Forming) | H2O + ATP + L-Glutamine + 6-Thioxanthine 5'-monophosphate <=> 6-Thioguanosine monophosphate + PPi + AMP + L-Glutamate + 3 H+ | cytosol | 6.3.5.2 | pgi:PG_0589 | -
6-Thioguanosine Monophosphate:Diphosphate Phospho-D-Ribosyltransferase | Thioguanine + PRPP <=> PPi + H+ + 6-Thioguanosine monophosphate | cytosol | 2.4.2.8 | pgi:PG_0792 | -
ATP:5-fluorodeoxyuridine 5'-phosphotransferase | Floxuridine + ATP <=> 5-Fluorodeoxyuridine monophosphate + ADP + H+ | cytosol | 2.7.1.21 | pgi:PG_0925 | -
5'-deoxy-5-fluorocytidine aminohydrolase | 5'-Deoxy-5-fluorocytidine + H2O + H+ <=> Doxifluridine + NH3 | cytosol | 3.5.4.5 | pgi:PG_0030 | -

Genes: pgi:PG_1371, tko:TK0194, mig:Metig_1011, pgi:PG_0523, pgi:PG_0589, pgi:PG_1781, pgi:PG_1745, pgi:PG_0792, pgi:PG_0925, pgi:PG_0030